Pathway: ABC transporters - Klebsiella variicola KP5-1
KEGG pathway kpk02010
Organism: Klebsiella variicola KP5-1 (Prokaryotes > Bacteria > Enterobacteria > Klebsiella)
The steps and any description are KEGG's general ones. This genome's genes are matched to them by orthology.
Class: Environmental Information Processing > Membrane transport

The ATP-binding cassette (ABC) transporters form one of the largest known protein families, and are widespread in bacteria, archaea, and eukaryotes. They couple ATP hydrolysis to active transport of a wide variety of substrates such as ions, sugars, lipids, sterols, peptides, proteins, and drugs. The structure of a prokaryotic ABC transporter usually consists of three components; typically two integral membrane proteins each having six transmembrane segments, two peripheral proteins that bind and hydrolyze ATP, and a periplasmic (or lipoprotein) substrate-binding protein. Many of the genes for the three components form operons as in fact observed in many bacterial and archaeal genomes. On the other hand, in a typical eukaryotic ABC transporter, the membrane spanning protein and the ATP-binding protein are fused, forming a multi-domain protein with the membrane-spanning domain (MSD) and the nucleotide-binding domain (NBD).

## Interactions and regulation (reference wiring, genes placed by orthology)
- Sulfate/Thiosulfate is linked to the complex of A593_04110 [cysA] + cysW + A593_04120 [cysU] + A593_04125 [cysP] (relation type not given).
- Orthophosphate is linked to the complex of A593_10785 [pstB] + pstA + pstC (relation type not given).
- Nitrate/Nitrite/Cyanate is linked to the complex of A593_00680 [nrtC] + A593_00685 [nrtB] + A593_00690 [nrtA] (relation type not given).
- L-Lysine/L-Arginine/L-Ornithine is linked to the complex of A593_03360 [argT]/A593_17045 [argT] + A593_03350 [hisQ] + A593_03345 [hisM] + A593_03340 [hisP] (relation type not given).
- L-Glutamine is linked to the complex of glnQ + glnP + glnH (relation type not given).
- Orthophosphoric monoester is linked to the complex of A593_15820 [phnC] + A593_15805 [phnE]/A593_15810 [phnE] + A593_15815 [phnD] (relation type not given).
- L-Histidine is linked to the complex of A593_03340 [hisP] + A593_03350 [hisQ] + A593_03345 [hisM] + A593_03355 [hisJ] (relation type not given).
- Lipopolysaccharide is linked to the complex of A593_02290 [wzt] + A593_02295 [wzm] (relation type not given).
- Taurine is linked to the complex of tauB + A593_15945 [tauC] + tauA (relation type not given).
- Alkanesulfonate is linked to the complex of ssuB/A593_21360 [ssuB]/A593_25585 [ssuB] + ssuC/A593_21355 [ssuC]/A593_25590 [ssuC] + A593_05895 [ssuA] group (A593_05895 [ssuA], A593_19335 [ssuA], A593_21350 [ssuA], A593_25595 [ssuA]) (relation type not given).
- 4-Amino-5-hydroxymethyl-2-methylpyrimidine/N-Formyl-4-amino-5-aminomethyl-2-methylpyrimidine is linked to the complex of A593_23855 [thiZ] + A593_23860 [thiX] + A593_23865 [thiY] (relation type not given).
- L-Arginine is linked to the complex of A593_19000 [artP] + A593_18990 [artQ] + artM + A593_18995 [artI] + A593_12870 [artJ]/A593_18980 [artJ] (relation type not given).
- L-Glutamate/L-Aspartate is linked to the complex of artP + A593_17875 [gltJ] + A593_17870 [gltK] + A593_17880 [gltI] (relation type not given).
- Octopine/Nopaline is linked to the complex of A593_21195 [occP] + A593_21185 [occQ] + A593_21190 [occM] + A593_21180 [occT] (relation type not given).
- Spermidine/Putrescine is linked to the complex of potA + potB + potC + potD (relation type not given).
- Thiamine is linked to the complex of thiQ + thiP + tbpA (relation type not given).
- Fe3+ is linked to the complex of A593_19505 [afuC]/A593_24275 [afuC]/A593_25395 [afuC] + A593_19500 [afuB]/A593_24265 [afuB]/A593_25400 [afuB] + A593_19495 [afuA]/A593_24270 [afuA]/A593_25405 [afuA] (relation type not given).
- Molybdate is linked to the complex of A593_18310 [modF] + modC + modB + modA/A593_25690 [modA]/A593_00945 [modA] (relation type not given).
- L-Cystine is linked to the complex of A593_01720 [tcyC] + A593_01725 [tcyB] + A593_01735 [tcyA] (relation type not given).
- L-Cystine is linked to the complex of A593_02980 [tcyN] + A593_02970 [tcyM] + A593_02975 [tcyL] (relation type not given).
- Lipoprotein is linked to the complex of lolD + A593_20065 [lolC_E_F]/A593_20075 [lolC_E_F] (relation type not given).
- Putrescine is linked to the complex of A593_18955 [potI] + potG + A593_18940 [potF] + A593_18950 [potH] (relation type not given).
- Lipopolysaccharide is linked to the complex of A593_08250 [lptB] + A593_13385 [lptG] + A593_13380 [lptF] (relation type not given).
- Heme is linked to A593_25360 [ccmC] (relation type not given).
- Maltose/Maltodextrin is linked to the complex of A593_12200 [malK]/A593_16525 [malK]/A593_01085 [msmX] + malG + malF + malE (relation type not given).
- Betaine/Choline/L-Proline is linked to the complex of A593_05220 [proV] + A593_05225 [proW] + proX (relation type not given).
- Betaine/Choline/L-Proline is linked to the complex of A593_02620 [opuA]/A593_01025 [opuA] + A593_02615 [opuBD] group (A593_02615 [opuBD], A593_02625 [opuBD], A593_01030 [opuBD], A593_01035 [opuBD]) + A593_02630 [opuC]/A593_01040 [opuC] (relation type not given).
- Galactose oligosaccharide/Cyclomaltodextrin/Maltodextrin is linked to the complex of A593_12200 [malK]/A593_16525 [malK]/A593_01085 [msmX] + A593_16535 [ganP] (relation type not given).
- L-Valine/L-Leucine/L-Isoleucine is linked to the complex of livF/A593_15880 [livF]/A593_00975 [livF] + livG/A593_00980 [livG] + livM/A593_15890 [livM]/A593_00985 [livM] + A593_09300 [livH]/A593_15895 [livH]/A593_00990 [livH] + A593_09305 [livK]/A593_09320 [livK]/A593_15900 [livK] (relation type not given).
- Melibiose/Raffinose/Isomaltotriose is linked to A593_01085 [msmX] (relation type not given).
- Mannitol/D-Sorbitol is linked to A593_12200 [malK]/A593_16525 [malK]/A593_01085 [msmX] (relation type not given).
- D-Methionine is linked to the complex of metN/A593_25020 [metN]/A593_05920 [metN] + A593_21655 [metI] group (A593_21655 [metI], A593_15475 [metI], A593_25010 [metI], A593_22975 [metI], A593_05915 [metI]) + metQ group (metQ, A593_22985 [metQ], A593_21645 [metQ], A593_10375 [metQ], A593_25015 [metQ], A593_05910 [metQ]) (relation type not given).
- Urea is linked to the complex of A593_22750 [urtE]/A593_18495 [urtE] + A593_22745 [urtD] + A593_22740 [urtC] + A593_22735 [urtB] + A593_22730 [urtA] (relation type not given).
- Sucrose/Maltose/alpha,alpha-Trehalose is linked to A593_01085 [msmX] (relation type not given).
- Pectate/D-Galacturonate is linked to the complex of A593_06430 [togA] + A593_06425 [togN] + A593_06420 [togM] + A593_06435 [togB] (relation type not given).
- Oligopeptide is linked to the complex of A593_00540 [oppF] + oppD + A593_00550 [oppC] + oppB + A593_19480 [oppA]/A593_00560 [oppA]/A593_21315 [oppA] (relation type not given).
- Dipeptide/Heme/5-Aminolevulinate is linked to the complex of dppF + dppD + A593_09695 [dppC] + A593_09700 [dppB] + A593_09705 [dppA]/A593_24450 [dppA] (relation type not given).
- alpha,alpha-Trehalose/Maltose is linked to A593_12200 [malK]/A593_16525 [malK] (relation type not given).
- Glutathione is linked to the complex of A593_18815 [gsiA] + A593_18820 [gsiB] (relation type not given).
- Nickel(2+) is linked to the complex of nikE + nikD + nikC + A593_09460 [nikB] + A593_09455 [nikA] (relation type not given).
- Cellobiose is linked to A593_01085 [msmX] (relation type not given).
- alpha-1,5-L-Arabinobiose/alpha-1,5-L-Arabinotriose/alpha-1,5-L-Arabinotetraose is linked to A593_01085 [msmX] (relation type not given).
- Chitobiose is linked to A593_01085 [msmX] (relation type not given).
- Phospholipid is linked to the complex of A593_08220 [mlaF]/A593_25955 [mlaF] + A593_08215 [mlaE]/A593_25960 [mlaE] + A593_08205 [mlaC] + A593_08210 [mlaD]/A593_25950 [mlaD] + A593_08200 [mlaB] (relation type not given).
- Vitamin B12 is linked to the complex of A593_00400 [btuD] + A593_00415 [btuC] + A593_15280 [btuF] (relation type not given).
- Coelichelin/Fe-enterobactin is linked to the complex of A593_17510 [fepB] + A593_17500 [fepD] + A593_17490 [fepC] + A593_17495 [fepG] (relation type not given).
- Fe(III)hydroxamate is linked to the complex of A593_15250 [fhuD] + A593_15255 [fhuB] + A593_15245 [fhuC] (relation type not given).
- D-Glucose/D-Mannose is linked to A593_01085 [msmX] (relation type not given).
- Zinc cation is linked to the complex of znuC + znuB + znuA (relation type not given).
- Fe2+/Manganese is linked to the complex of A593_05580 [sitB] + A593_05590 [sitD] + A593_05585 [sitC] + A593_05575 [sitA] (relation type not given).
- L-Arabinose is linked to the complex of araG + araH + A593_01620 [araF] (relation type not given).
- Methyl beta-D-galactoside is linked to the complex of A593_02740 [mglA] + mglC + A593_02745 [mglB] (relation type not given).
- D-Xylose is linked to the complex of A593_09870 [xylH] + xylF (relation type not given).
- AI-2/D-Ribose/D-Xylose is linked to the complex of A593_23350 [rbsA] group (A593_23350 [rbsA], A593_10905 [rbsA], A593_12530 [rbsA], A593_17670 [rbsA]) + rbsC group (rbsC, A593_17665 [rbsC], A593_12525 [rbsC], A593_23355 [rbsC]) + A593_23340 [rbsB] group (A593_23340 [rbsB], A593_17675 [rbsB], A593_10915 [rbsB], A593_12520 [rbsB]) (relation type not given).
- D-Galactofuranose is linked to the complex of A593_13185 [ytfQ] + A593_13190 [ytfR] + A593_13200 [ytfT]/A593_13195 [ytfT] (relation type not given).
- Cobalt ion is linked to the complex of A593_06060 [cbiQ] + A593_06070 [cbiM] + cbiO + A593_06065 [cbiN] (relation type not given).
- Nickel is linked to the complex of A593_06060 [cbiQ] + A593_06070 [cbiM] + cbiO (relation type not given).
- D-Rhamnose is linked to the complex of A593_11180 [rhaT] + A593_11170 [rhaQ] + A593_11175 [rhaP] + A593_11185 [rhaS] (relation type not given).
- Erythritol is linked to the complex of A593_17425 [eryE] + A593_17420 [eryF] + A593_17435 [eryG] (relation type not given).
- AI-2 is linked to the complex of A593_07785 [lsrA] + A593_07775 [lsrD] + A593_07780 [lsrC] + A593_07770 [lsrB] (relation type not given).
- sn-Glycerol 3-phosphate is linked to the complex of ugpC/A593_13445 [ugpC] + A593_09260 [ugpE]/A593_13455 [ugpE] + A593_09265 [ugpA]/A593_13460 [ugpA] + A593_09270 [ugpB]/A593_13440 [ugpB] (relation type not given).
- myo-Inositol is linked to the complex of A593_16955 [inositol transport system ATP-binding protein] + A593_16960 [inositol transport system permease protein] + A593_00800 [inositol transport system substrate-binding protein]/A593_16950 [inositol transport system substrate-binding protein] (relation type not given).

## Genes
- A593_04125: thiosulfate transporter subunit [K02048]
- A593_10265: sulfate transporter subunit [K23163]
- A593_04120: sulfate/thiosulfate transporter subunit [K02046]
- cysW (A593_04115): sulfate/thiosulfate transporter permease subunit [K02047]
- A593_04110: sulfate/thiosulfate transporter subunit [K02045; EC 7.3.2.3]
- A593_00690: NrtA [K15576]
- A593_00685: nitrate ABC transporter permease [K15577]
- A593_00680: nitrate ABC transporter ATP-binding protein [K15578; EC 7.3.2.4]
- tauA (A593_15935): taurine ABC transporter substrate-binding protein [K15551]
- A593_15945: taurine transporter subunit [K15552]
- tauB (A593_15940): taurine transporter ATP-binding subunit [K10831; EC 7.6.2.7]
- A593_05895: ABC transporter [K15553]
- A593_19335: alkanesulfonate transporter substrate-binding subunit [K15553]
- A593_21350: alkanesulfonates-binding protein [K15553]
- A593_25595: ABC transporter substrate-binding protein [K15553]
- ssuC (A593_19325): alkanesulfonate transporter permease subunit [K15554]
- A593_21355: ABC transporter permease [K15554]
- A593_25590: sulfonate ABC transporter permease [K15554]
- ssuB (A593_19320): aliphatic sulfonates transport ATP-binding subunit [K15555; EC 7.6.2.14]
- A593_21360: ABC transporter ATP-binding protein [K15555; EC 7.6.2.14]
- A593_25585: ABC transporter [K15555; EC 7.6.2.14]
- A593_23865: thiamine biosynthesis protein [K15598]
- A593_23860: ABC transporter permease [K15599]
- A593_23855: ABC transporter ATPase [K15600]
- modA (A593_18325): molybdate transporter [K02020]
- A593_25690: molybdate ABC transporter substrate-binding protein [K02020]
- A593_00945: molybdenum ABC transporter substrate-binding protein [K02020]
- modB (A593_18330): molybdate ABC transporter permease [K02018]
- modC (A593_18335): molybdate transporter ATP-binding protein [K02017; EC 7.3.2.5]
- A593_18310: molybdenum ABC transporter ATP-binding protein [K05776]
- A593_19495: iron ABC transporter substrate-binding protein [K02012]
- A593_24270: ABC transporter substrate-binding protein [K02012]
- A593_25405: iron ABC transporter substrate-binding protein [K02012]
- A593_19500: iron ABC transporter permease [K02011]
- A593_24265: ABC transporter permease [K02011]
- A593_25400: spermidine/putrescine ABC transporter permease [K02011]
- A593_19505: amino acid ABC transporter substrate-binding protein [K02010; EC 7.2.2.7]
- A593_24275: ABC transporter substrate-binding protein [K02010; EC 7.2.2.7]
- A593_25395: lipase [K02010; EC 7.2.2.7]
- tbpA (A593_14735): thiamine ABC transporter substrate-binding protein [K02064]
- thiP (A593_14730): thiamine ABC transporter permease [K02063]
- thiQ (A593_14725): thiamine ABC transporter ATP-binding protein [K02062; EC 7.6.2.15]
- potD (A593_20105): spermidine/putrescine ABC transporter substrate-binding protein [K11069]
- potC (A593_20110): spermidine/putrescine ABC transporter permease [K11070]
- potB (A593_20115): spermidine/putrescine ABC transporter permease [K11071]
- potA (A593_20120): putrescine/spermidine ABC transporter ATPase [K11072; EC 7.6.2.11]
- A593_18940: spermidine/putrescine ABC transporter substrate-binding protein [K11073]
- A593_18955: spermidine/putrescine ABC transporter permease [K11074]
- A593_18950: spermidine/putrescine ABC transporter permease [K11075]
- potG (A593_18945): putrescine transporter ATP-binding subunit [K11076; EC 7.6.2.16]
- proX (A593_05230): glycine/betaine ABC transporter substrate-binding protein [K02002]
- A593_05225: glycine/betaine ABC transporter permease [K02001]
- A593_05220: glycine/betaine ABC transporter ATP-binding protein [K02000; EC 7.6.2.9]
- A593_02630: osmoprotectant uptake system substrate-binding protein [K05845]
- A593_01040: quaternary ammonium transporter [K05845]
- A593_02615: osmoprotectant uptake system permease [K05846]
- A593_02625: osmoprotectant uptake system permease [K05846]
- A593_01030: quaternary ammonium transporter [K05846]
- A593_01035: ABC transporter permease [K05846]
- A593_02620: ATP-binding protein [K05847; EC 7.6.2.9]
- A593_01025: ABC transporter ATP-binding protein [K05847; EC 7.6.2.9]
- malE (A593_12195): sugar ABC transporter substrate-binding protein [K10108]
- malF (A593_12190): maltose transporter membrane protein [K10109]
- malG (A593_12185): maltose transporter permease [K10110]
- A593_12200: maltose/maltodextrin transporter ATP-binding protein [K10111; EC 7.5.2.-]
- A593_16525: sugar ABC transporter ATP-binding protein [K10111; EC 7.5.2.-]
- A593_01085: ABC transporter [K10112; EC 7.5.2.-]
- A593_16535: arabinogalactan ABC transporter permease [K15771]
- A593_06435: sugar ABC transporter substrate-binding protein [K10192]
- A593_06420: sugar ABC transporter permease [K10193]
- A593_06425: sugar ABC transporter permease [K10194]
- A593_06430: sugar ABC transporter ATP-binding protein [K10195]
- A593_08205: ABC transporter substrate-binding protein [K07323]
- A593_08210: phospholipid ABC transporter substrate-binding protein [K02067]
- A593_25950: ABC transporter permease [K02067]
- A593_08215: ABC transporter permease [K02066]
- A593_25960: ABC transporter permease [K02066]
- A593_08200: phospholipid ABC transporter substrate-binding protein [K07122]
- A593_08220: ABC transporter ATP-binding protein [K02065]
- A593_25955: iron ABC transporter ATP-binding protein [K02065]
- A593_23340: sugar ABC transporter substrate-binding protein [K10439]
- A593_17675: ABC transporter substrate-binding protein [K10439]
- A593_10915: D-ribose transporter subunit RbsB [K10439]
- A593_12520: transcriptional regulator [K10439]
- A593_17665: membrane protein [K10440]
- rbsC (A593_10910): ribose ABC transporter permease [K10440]
- A593_12525: ribose ABC transporter permease [K10440]
- A593_23355: ABC transporter permease [K10440]
- A593_23350: ABC transporter ATP-binding protein [K10441; EC 7.5.2.7]
- A593_10905: sugar ABC transporter ATP-binding protein [K10441; EC 7.5.2.7]
- A593_12530: D-ribose transporter ATP-binding protein [K10441; EC 7.5.2.7]
- A593_17670: sugar ABC transporter ATPase [K10441; EC 7.5.2.7]
- A593_10900: D-ribose pyranase [K06726; EC 5.4.99.62]
- A593_01620: sugar ABC transporter substrate-binding protein [K10537]
- araH (A593_01610): L-arabinose transporter permease [K10538]
- araG (A593_01615): L-arabinose transporter ATP-binding protein [K10539; EC 7.5.2.12]
- A593_13185: sugar ABC transporter substrate-binding protein [K23508]
- A593_13200: ABC transporter permease [K23509]
- A593_13195: sugar ABC transporter permease [K23509]
- A593_13190: sugar ABC transporter ATP-binding protein [K10820; EC 7.5.2.9]
- A593_02745: sugar ABC transporter substrate-binding protein [K10540]
- mglC (A593_02735): beta-methylgalactoside transporter permease [K10541]
- A593_02740: sugar ABC transporter ATP-binding protein [K10542; EC 7.5.2.11]
- xylF (A593_09860): D-xylose transporter subunit XylF [K10543]
- A593_09870: sugar ABC transporter permease [K10544]
- A593_11185: ABC transporter substrate-binding protein [K10559]
- A593_11175: branched-chain amino acid ABC transporter permease [K10560]
- A593_11170: branched-chain amino acid ABC transporter permease [K10561]
- A593_11180: hypothetical protein [K10562; EC 7.5.2.-]
- A593_17435: ABC transporter substrate-binding protein [K17202]
- A593_17420: sugar ABC transporter permease [K17203]
- A593_17425: sugar ABC transporter ATP-binding protein [K17204]
- A593_00800: rhizopine-binding protein [K17213]
- A593_16950: rhizopine-binding protein [K17213]
- A593_16960: ABC transporter [K17214]
- A593_16955: D-ribose transporter ATP-binding protein [K17215]
- A593_09270: glycerol-3-phosphate ABC transporter substrate-binding protein [K05813]
- A593_13440: ABC transporter substrate-binding protein [K05813]
- A593_09265: glycerol-3-phosphate transporter permease [K05814]
- A593_13460: sugar ABC transporter permease [K05814]
- A593_09260: glycerol-3-phosphate transporter membrane protein [K05815]
- A593_13455: ABC transporter permease [K05815]
- ugpC (A593_09255): glycerol-3-phosphate transporter ATP-binding subunit [K05816; EC 7.6.2.10]
- A593_13445: ABC transporter [K05816; EC 7.6.2.10]
- pstC (A593_10795): phosphate transporter permease subunit PstC [K02037]
- pstA (A593_10790): phosphate transporter permease subunit PtsA [K02038]
- A593_10785: phosphate ABC transporter ATP-binding protein [K02036; EC 7.3.2.1]
- A593_15815: phosphonate ABC transporter substrate-binding protein [K02044]
- A593_15805: phosphonate ABC transporter permease [K02042]
- A593_15810: phosphonate ABC transporter permease [K02042]
- A593_15820: phosphonate ABC transporter ATP-binding protein [K02041; EC 7.3.2.2]
- A593_03360: histidine ABC transporter substrate-binding protein HisJ [K10013]
- A593_17045: ABC transporter substrate-binding protein [K10013]
- A593_03345: amino acid ABC transporter permease [K10015]
- A593_03350: amino acid ABC transporter permease [K10016]
- A593_03340: amino acid transporter [K10017; EC 7.4.2.1]
- A593_03355: histidine ABC transporter substrate-binding protein HisJ [K10014]
- glnH (A593_18695): glutamine ABC transporter substrate-bindnig protein [K10036]
- glnH (A593_20625): glutamine ABC transporter substrate-bindnig protein [K10036]
- glnP (A593_20630): glutamine ABC transporter permease [K10037]
- glnP (A593_18690): glutamine ABC transporter permease [K10037]
- glnQ (A593_18685): glutamine ABC transporter ATP-binding protein [K10038; EC 7.4.2.1]
- glnQ (A593_20635): glutamine ABC transporter ATP-binding protein [K10038; EC 7.4.2.1]
- A593_12870: arginine ABC transporter substrate-binding protein [K09996]
- A593_18980: arginine ABC transporter substrate-binding protein [K09996]
- A593_18995: arginine ABC transporter substrate-binding protein [K09997]
- artM (A593_18985): arginine transporter permease subunit ArtM [K09998]
- A593_18990: arginine transporter permease subunit ArtQ [K09999]
- A593_19000: arginine ABC transporter ATP-binding protein [K10000; EC 7.4.2.1]
- A593_17880: amino acid transporter [K10001]
- A593_17870: amino acid ABC transporter permease [K10002]
- A593_17875: amino acid ABC transporter permease [K10003]
- artP (A593_17865): arginine transporter ATP-binding subunit [K10004; EC 7.4.2.1]
- A593_21180: ABC transporter substrate-binding protein [K10018]
- A593_21190: ABC transporter permease [K10019]
- A593_21185: ABC transporter permease [K10020]
- A593_21195: amino acid transporter [K10021; EC 7.4.2.1]
- A593_01735: cystine transporter subunit [K02424]
- A593_01725: amino acid ABC transporter permease [K10009]
- A593_01720: amino acid ABC transporter ATP-binding protein [K10010; EC 7.4.2.1]
- A593_02975: amino acid ABC transporter permease [K16958]
- A593_02970: amino acid ABC transporter permease [K16959]
- A593_02980: amino acid ABC transporter ATP-binding protein [K16960; EC 7.4.2.1]
- A593_09305: leucine ABC transporter substrate-binding protein [K01999]
- A593_09320: leucine ABC transporter substrate-binding protein [K01999]
- A593_15900: branched-chain amino acid ABC transporter substrate-binding protein [K01999]
- A593_09300: branched-chain amino acid transporter permease subunit LivH [K01997]
- A593_15895: branched-chain amino acid ABC transporter permease [K01997]
- A593_00990: branched-chain amino acid transporter permease subunit LivH [K01997]
- A593_15890: branched-chain amino acid ABC transporter permease [K01998]
- livM (A593_09295): leucine/isoleucine/valine transporter permease subunit [K01998]
- A593_00985: branched-chain amino acid ABC transporter permease [K01998]
- livG (A593_09290): leucine/isoleucine/valine transporter ATP-binding subunit [K01995]
- livG (A593_15885): leucine/isoleucine/valine transporter ATP-binding subunit [K01995]
- A593_00980: ABC transporter [K01995]
- A593_15880: amino acid ABC transporter ATPase [K01996]
- livF (A593_09285): leucine/isoleucine/valine transporter ATP-binding subunit [K01996]
- A593_00975: ABC transporter ATP-binding protein [K01996]
- A593_22985: metal ABC transporter substrate-binding protein [K02073]
- A593_21645: methionine-binding protein [K02073]
- A593_10375: membrane protein [K02073]
- metQ (A593_15470): DL-methionine transporter substrate-binding subunit [K02073]
- metQ (A593_00410): DL-methionine transporter substrate-binding subunit [K02073]
- A593_25015: methionine ABC transporter substrate-binding protein [K02073]
- A593_05910: metal ABC transporter substrate-binding protein [K02073]
- A593_21655: methionine ABC transporter permease [K02072]
- A593_15475: DL-methionine transporter permease subunit [K02072]
- A593_25010: metal ABC transporter permease [K02072]
- A593_22975: metal ABC transporter permease [K02072]
- A593_05915: ABC transporter permease [K02072]
- metN (A593_15480): DL-methionine transporter ATP-binding subunit [K02071]
- A593_25020: ABC transporter [K02071]
- A593_05920: methionine ABC transporter ATP-binding protein [K02071]
- A593_22730: branched-chain amino acid ABC transporter substrate-binding protein [K11959]
- A593_22735: urea ABC transporter permease [K11960]
- A593_22740: amino acid ABC transporter permease [K11961]
- A593_22745: urea ABC transporter ATP-binding protein [K11962]
- A593_22750: urea ABC transporter ATP-binding protein [K11963]
- A593_18495: branched-chain amino acid ABC transporter ATP-binding protein [K11963]
- A593_19480: peptide ABC transporter substrate-binding protein [K15580]
- A593_00560: peptide ABC transporter substrate-binding protein [K15580]
- A593_21315: peptide ABC transporter substrate-binding protein [K15580]
- oppB (A593_00555): oligopeptide transporter permease [K15581]
- A593_00550: peptide ABC transporter permease [K15582]
- oppD (A593_00545): oligopeptide transporter ATP-binding component [K15583]
- A593_00540: peptide ABC transporter ATP-binding protein [K10823]
- A593_09705: peptide ABC transporter substrate-binding protein [K12368]
- A593_24450: peptide ABC transporter substrate-binding protein [K12368]
- A593_09700: peptide transporter [K12369]
- A593_09695: peptide transporter [K12370]
- dppD (A593_09690): peptide ABC transporter ATP-binding protein [K12371]
- dppF (A593_09685): peptide ABC transporter ATP-binding protein [K12372]
- A593_21225: peptide ABC transporter substrate-binding protein [K19226]
- A593_21220: peptide ABC transporter permease [K19227]
- A593_21215: peptide ABC transporter permease [K19228]
- A593_21210: peptide ABC transporter ATP-binding protein [K19229]
- A593_21205: peptide ABC transporter ATP-binding protein [K19230]
- A593_09455: nickel ABC transporter substrate-binding protein [K15584]
- A593_09460: nickel transporter permease NikB [K15585]
- nikC (A593_09465): nickel transporter permease NikC [K15586]
- nikD (A593_09470): nickel ABC transporter ATP-binding protein [K15587; EC 7.2.2.11]
- nikE (A593_09475): nickel ABC transporter ATP-binding protein [K10824; EC 7.2.2.11]
- A593_18820: glutathione ABC transporter substrate-binding protein [K13889]
- A593_18815: glutathione ABC transporter ATP-binding protein [K13892]
- A593_02870: antibiotic ABC transporter substrate-binding protein [K13893]
- A593_02875: microcin ABC transporter permease [K13894]
- A593_02880: microcin ABC transporter permease [K13895]
- A593_02885: microcin ABC transporter ATP-binding protein [K13896]
- A593_17510: iron-enterobactin ABC transporter substrate-binding protein [K23185]
- A593_17500: iron-enterobactin transporter membrane protein [K23186]
- A593_17495: iron-enterobactin transporter permease [K23187]
- A593_17490: iron-enterobactin transporter ATP-binding protein [K23188; EC 7.2.2.17, 7.2.2.-]
- A593_15250: iron-hydroxamate transporter substrate-binding subunit [K23227]
- A593_15255: iron ABC transporter [K23228]
- A593_15245: iron-hydroxamate transporter ATP-binding subunit [K10829; EC 7.2.2.16]
- A593_15280: vitamin B12-transporter protein BtuF [K06858]
- A593_00415: Vitamin B12 import system permease BtuC [K06073]
- A593_00400: vitamin B12-transporter ATPase [K06074; EC 7.6.2.8]
- znuA (A593_01500): zinc ABC transporter substrate-binding protein [K09815]
- znuB (A593_01510): high-affinity zinc transporter membrane component [K09816]
- znuC (A593_01505): zinc ABC transporter ATPase [K09817; EC 7.2.2.20]
- A593_05575: iron ABC transporter substrate-binding protein [K11604]
- A593_05585: membrane protein [K11605]
- A593_05590: iron ABC transporter permease [K11606]
- A593_05580: manganese/iron transporter ATP-binding protein [K11607]
- A593_06065: cobalamin biosynthesis protein CbiN [K02009]
- A593_06070: cobalamin biosynthesis protein CbiM [K02007]
- A593_06060: cobalamin biosynthesis protein CbiQ [K02008]
- cbiO (A593_06055): cobalt transporter ATP-binding subunit [K02006]
- A593_07770: autoinducer 2-binding protein lsrB [K10555]
- A593_07780: ABC transporter permease [K10556]
- A593_07775: autoinducer 2 import system permease LsrD [K10557]
- A593_07785: ABC transporter ATP-binding protein [K10558]
- A593_02295: ABC transporter permease [K09690]
- A593_02290: sugar ABC transporter ATP-binding protein [K09691; EC 7.5.2.14]
- A593_20065: outer membrane-specific lipoprotein transporter subunit LolC [K09808]
- A593_20075: outer membrane-specific lipoprotein transporter subunit LolE [K09808]
- lolD (A593_20070): lipoprotein ABC transporter ATP-binding protein [K09810; EC 7.6.2.-]
- A593_25355: cell shape determination protein CcmD [K02196]
- A593_25360: heme ABC transporter permease [K02195]
- A593_13380: lipopolysaccharide ABC transporter permease [K07091]
- A593_13385: lipopolysaccharide ABC transporter permease [K11720]
- A593_08250: sugar ABC transporter ATP-binding protein [K06861; EC 7.5.2.5]
- ftsX (A593_09345): cell division protein FtsX [K09811]
- A593_09350: cell division protein FtsE [K09812]
- A593_19225: lipid transporter ATP-binding/permease [K11085; EC 7.5.2.6]
- A593_16445: multidrug ABC transporter ATP-binding protein [K18889]
- A593_16450: multidrug ABC transporter ATP-binding protein [K18890]
- A593_26340: colicin V synthesis protein [K13409]
- A593_12750: colicin V synthesis protein [K13409]
- A593_19110: amino acid ABC transporter permease [K16012]
- A593_19115: amino acid ABC transporter permease [K16013]
- A593_19080: macrolide transporter [K05685; EC 7.6.2.-]
- A593_03020: multidrug transporter membrane component/ATP-binding component [K06159]
